Cardiolipin Biosynthesis CL(18:1(9Z)/18:1(11Z)/22:5(7Z,10Z,13Z,16Z,19Z)/16:0) (SMP0094491, PW095512)

Organism: Rattus norvegicus
Category: Metabolic

Summary:
Cardiolipin (CL) is an important component of the inner mitochondrial membrane where it constitutes about 20% of the total lipid composition. It is essential for the optimal function of numerous enzymes that are involved in mitochondrial energy metabolism (Wikipedia). Cardiolipin biosynthesis occurs mainly in the mitochondria, but there also exists an alternative synthesis route for CDP-diacylglycerol that takes place in the endoplasmic reticulum. This second route may supplement this pathway. All membrane-localized enzymes are coloured dark green in the image. First, dihydroxyacetone phosphate (or glycerone phosphate) from glycolysis is used by the cytosolic enzyme glycerol-3-phosphate dehydrogenase [NAD(+)] to synthesize sn-glycerol 3-phosphate. Second, the mitochondrial outer membrane enzyme glycerol-3-phosphate acyltransferase esterifies an acyl-group to the sn-1 position of sn-glycerol 3-phosphate to form 1-acyl-sn-glycerol 3-phosphate (lysophosphatidic acid or LPA). Third, the enzyme 1-acyl-sn-glycerol-3-phosphate acyltransferase converts LPA into phosphatidic acid (PA or 1,2-diacyl-sn-glycerol 3-phosphate) by esterifying an acyl-group to the sn-2 position of the glycerol backbone. PA is then transferred to the inner mitochondrial membrane to continue cardiolipin synthesis. Fourth, magnesium-dependent phosphatidate cytidylyltransferase catalyzes the conversion of PA into CDP-diacylglycerol. Fifth, CDP-diacylglycerol--glycerol-3-phosphate 3-phosphatidyltransferase synthesizes phosphatidylglycerophosphate (PGP). Sixth, phosphatidylglycerophosphatase and protein-tyrosine phosphatase dephosphorylates PGP to form phosphatidylglycerol (PG). Last, cardiolipin synthase catalyzes the synthesis of cardiolipin by transferring a phosphatidyl group from a second CDP-diacylglycerol to PG. It requires a divalent metal cation cofactor.

Steps:
1. NADH + Dihydroxyacetone phosphate + Hydrogen Ion => NAD + Glycerol 3-phosphate; catalyst: Glycerol-3-phosphate dehydrogenase [NAD(+)], cytoplasmic (Gpd1l)
2. Oleoyl-CoA + Glycerol 3-phosphate => Coenzyme A + LPA(18:1(9Z)/0:0); catalyst: Glycerol-3-phosphate acyltransferase 2, mitochondrial (Gpat2)
3. LPA(18:1(9Z)/0:0) + cis-Vaccenoyl-CoA => Coenzyme A + PA(18:1(9Z)/18:1(11Z)); catalyst: 1-acylglycerol-3-phosphate O-acyltransferase 1
4. Transport: PA(18:1(9Z)/18:1(11Z)) [Mitochondrial Outer Membrane] => PA(18:1(9Z)/18:1(11Z)) [Mitochondrial Inner Membrane]
5. Cytidine triphosphate + PA(18:1(9Z)/18:1(11Z)) => CDP-DG(18:1(9Z)/18:1(11Z)) + Pyrophosphate; catalyst: Phosphatidate cytidylyltransferase (Cds2); EC 2.7.7.41
6. CDP-DG(18:1(9Z)/18:1(11Z)) + Glycerol 3-phosphate => Cytidine monophosphate + PGP(18:1(9Z)/18:1(11Z)); catalyst: CDP-diacylglycerol--glycerol-3-phosphate 3-phosphatidyltransferase (Pgs1); EC 2.7.8.5
7. Water + PGP(18:1(9Z)/18:1(11Z)) => PG(18:1(9Z)/18:1(11Z)) + Phosphate; catalyst: Phosphatidylglycerophosphatase and protein-tyrosine phosphatase 1 (Ptpmt1)
8. PG(18:1(9Z)/18:1(11Z)) + CDP-DG(22:5(7Z,10Z,13Z,16Z,19Z)/16:0) => Cytidine monophosphate + CL(18:1(9Z)/18:1(11Z)/22:5(7Z,10Z,13Z,16Z,19Z)/16:0); catalyst: Cardiolipin synthase (CMP-forming) (Crls1)

Linked pathways:
Glycolysis via Dihydroxyacetone phosphate

Proteins:
Phosphatidate cytidylyltransferase (Cds2, G3V8W2); Phosphatidylglycerophosphatase and protein-tyrosine phosphatase 1 (Ptpmt1, G3V7B6); CDP-diacylglycerol--glycerol-3-phosphate 3-phosphatidyltransferase (Pgs1, D4A5W8); Cardiolipin synthase (CMP-forming) (Crls1, Q5U2V5); Glycerol-3-phosphate dehydrogenase [NAD(+)] (Gpd1l, D3ZAP9); Glycerol-3-phosphate acyltransferase 2, mitochondrial (Gpat2, D3ZI76); 1-acylglycerol-3-phosphate O-acyltransferase 1

Metabolites:
CDP-DG(18:1(9Z)/18:1(11Z)); CDP-DG(22:5(7Z,10Z,13Z,16Z,19Z)/16:0); CL(18:1(9Z)/18:1(11Z)/22:5(7Z,10Z,13Z,16Z,19Z)/16:0); Coenzyme A; Cytidine monophosphate; Cytidine triphosphate; Dihydroxyacetone phosphate; Glycerol 3-phosphate; Hydrogen Ion; LPA(18:1(9Z)/0:0); NAD; NADH; Oleoyl-CoA; PA(18:1(9Z)/18:1(11Z)); PG(18:1(9Z)/18:1(11Z)); PGP(18:1(9Z)/18:1(11Z)); Phosphate; Pyrophosphate; Water; cis-Vaccenoyl-CoA